One subsystem of Path2Models BMID000000142241, a genome-scale metabolic model of Leptospirillum ferriphilum (strain ML-04): 1 reaction and 1 gene.
The model assigns no subsystems; reactions are grouped by the KEGG pathway of their KEGG reaction, so a group may be only a fragment of its pathway. Arrows are two-way because the pipeline did not curate directions.

1. sedoheptulose-7-phosphate:D-glyceraldehyde-3-phosphate glycolaldehydetransferase, EC 2.2.1.-, 2.2.1.1
   sedoheptulose 7-phosphate(2-) + 1-deoxy-1-imino-D-erythrose 4-phosphate ⇌ 3-amino-3-deoxy-D-fructose 6-phosphate + D-ribose 5-phosphate  (intracellular)
   Genes: LFML04_1632

Subsystem: Biosynthesis of ansamycins